A KEGG organism pathway
Organism: Staphylococcus aureus subsp. aureus MW2 (CA-MRSA) (Prokaryotes > Bacteria > Bacilli > Staphylococcus)
Projected from a reference pathway through KEGG orthologs, so not all of it need apply to this organism.

## Genes
- rpoB (MW0497): RNA polymerase beta chain [K03043; EC 2.7.7.6]
- rpoC (MW0498): RNA polymerase beta-prime chain [K03046; EC 2.7.7.6]
- rpoA (MW2143): DNA-directed RNA polymerase alpha chain [K03040; EC 2.7.7.6]
- MW1093: conserved hypothetical protein [K03060; EC 2.7.7.6]
- rpoE (MW2052): probable DNA-directed RNA polymerase delta subunit [K03048]

The pathway described above: RNA polymerase - Staphylococcus aureus subsp. aureus MW2 (CA-MRSA)
KEGG pathway sam03020
Class: Genetic Information Processing > Transcription
